Organism: Homo sapiens
Category: Metabolic

## Summary
A triglyceride (TG, triacylglycerol, TAG, or triacylglyceride) is an ester derived from glycerol and three fatty acids. Triglycerides are the main constituents of body fat in humans and other animals, as well as vegetable fat. They are also present in the blood to enable the bidirectional transference of adipose fat and blood glucose from the liver, and are a major component of human skin oils. (Wikipedia) De novo biosynthesis of triglycerides is also known as the phosphatidic acid pathway, and it is mainly associated with the liver and adipose tissue. All membrane-localized enzymes are coloured dark green in the image. First, dihydroxyacetone phosphate (or glycerone phosphate) from glycolysis is used by the cytosolic enzyme glycerol-3-phosphate dehydrogenase [NAD(+)] to synthesize sn-glycerol 3-phosphate. Second, the mitochondrial outer membrane enzyme glycerol-3-phosphate acyltransferase esterifies an acyl-group to the sn-1 position of sn-glycerol 3-phosphate to form 1-acyl-sn-glycerol 3-phosphate (lysophosphatidic acid or LPA). The next three steps are localized to the endoplasmic reticulum membrane. The enzyme 1-acyl-sn-glycerol-3-phosphate acyltransferase converts LPA into phosphatidic acid (1,2-diacyl-sn-glycerol 3-phosphate) by esterifying an acyl-group to the sn-2 position of the glycerol backbone. Next, magnesium-dependent phosphatidate phosphatase catalyzes the conversion of phosphatidic acid into diacylglycerol. Last, the enzyme diacylglycerol O-acyltransferase synthesizes triacylglycerol from diacylglycerol and a fatty acyl-CoA.

## Steps
1. NADH + Dihydroxyacetone phosphate + Hydrogen Ion => NAD + Glycerol 3-phosphate; enzyme: Glycerol-3-phosphate dehydrogenase [NAD(+)], cytoplasmic (GPD1)
2. Nonadecanoyl-CoA + Glycerol 3-phosphate => Coenzyme A + LPA(19:0/0:0); enzyme: Glycerol-3-phosphate acyltransferase 1, mitochondrial (GPAM)
3. Isotetracosanoyl-CoA + LPA(19:0/0:0) => Coenzyme A + PA(19:0/i-24:0); enzyme: 1-acyl-sn-glycerol-3-phosphate acyltransferase alpha (AGPAT1)
4. Water + PA(19:0/i-24:0) => DG(19:0/i-24:0/0:0) + Phosphate; enzyme: Phosphatidate phosphatase LPIN1 (LPIN1)
5. DG(19:0/i-24:0/0:0) + Isoheptadecanoyl-CoA => Coenzyme A + TG(19:0/i-24:0/i-17:0); enzyme: Diacylglycerol O-acyltransferase 1 (DGAT1)

## Linked pathways
Glycolysis via Dihydroxyacetone phosphate

## Proteins
Glycerol-3-phosphate acyltransferase 1, mitochondrial (GPAM, Q9HCL2); Glycerol-3-phosphate dehydrogenase [NAD(+)], cytoplasmic (GPD1, P21695); 1-acyl-sn-glycerol-3-phosphate acyltransferase alpha (AGPAT1, Q99943); Diacylglycerol O-acyltransferase 1 (DGAT1, O75907); Phosphatidate phosphatase LPIN1 (LPIN1, Q14693)

## Metabolites
Coenzyme A; DG(19:0/i-24:0/0:0); Dihydroxyacetone phosphate; Glycerol 3-phosphate; Hydrogen Ion; Isoheptadecanoyl-CoA; Isotetracosanoyl-CoA; LPA(19:0/0:0); NAD; NADH; Nonadecanoyl-CoA; PA(19:0/i-24:0); Phosphate; TG(19:0/i-24:0/i-17:0); Water

## References
PMID 18238778, PMID 21873652, PMID 16214399, PMID 8944226, PMID 24549054, PMID 7772607, PMID 14702039, PMID 17974005

Pathway: De Novo Triacylglycerol Biosynthesis TG(19:0/i-24:0/i-17:0) (SMP0033594, PW034496)